SRR9222458.asm1 (Gibbons-Lab/2021_microbiome_course_data): Glycolysis / Gluconeogenesis
Organism: an organism or community that the file does not name
29 reactions and 33 genes.
The model file names no subsystems; reactions are grouped by the subsystem or pathway that their identifiers have in BiGG, VMH, KEGG or MetaCyc, so a group may be only a fragment of its pathway.

- H2O + Salicin 6-phosphate <-> 2-(Hydroxymethyl)phenol + D-Glucose 6-phosphate in the cytosol. 6-phospho-beta-glucosidase (EC 3.2.1.86), encoded by k141_126_29. MetaNetX MNXR95104.
- D-Glucose 6-phosphate + H2O -> D-Glucose + Phosphate in the cytosol. Glucose-6-phosphate phosphatase (EC 3.1.3.58, 3.1.3.9), encoded by k141_44_30. Rhea 16689, 16690; KEGG R00303; MetaNetX MNXR99912.
- D-Glucose (glc__bD_c) <-> D-Glucose (glc__D_c) in the cytosol. Aldose 1-epimerase (glucose), encoded by k141_132_11. MetaNetX MNXR138465.
- ATP + D-Glucose -> ADP + D-Glucose 6-phosphate + H+ in the cytosol. Hexokinase (D-glucose:ATP) (EC 2.7.1.1, 2.7.1.2), encoded by k141_104_21 or k141_133_102. Rhea 17825, 17826; KEGG R00299; MetaNetX MNXR100612.
- D-Glucose 6-phosphate <-> D-Fructose 6-phosphate in the cytosol. Glucose-6-phosphate isomerase (EC 5.3.1.9), encoded by k141_61_70. MetaNetX MNXR102535.
- Beta D glucose 6 phosphate <-> D-Fructose 6-phosphate in the cytosol. Glucose 6 phosphate isomerase (EC 5.3.1.9), encoded by k141_61_70. KEGG R03321; MetaNetX MNXR99910.
- ATP + D-Fructose 6-phosphate -> ADP + D-Fructose 1,6-bisphosphate + H+ in the cytosol. Phosphofructokinase (EC 2.7.1.11), encoded by k141_12_78 or k141_163_303 or k141_25_51 or (k141_12_78 and k141_163_303) or (k141_12_78 and k141_25_51). Rhea 16109, 16110; MetaNetX MNXR102507.
- D-Fructose 1,6-bisphosphate <-> Dihydroxyacetone phosphate + Glyceraldehyde 3-phosphate in the cytosol. Fructose-bisphosphate aldolase (EC 4.1.2.13), encoded by k141_61_2. Rhea 14729, 14730; KEGG R01068; MetaNetX MNXR99459.
- Dihydroxyacetone phosphate <-> Glyceraldehyde 3-phosphate in the cytosol. Triose-phosphate isomerase (EC 5.3.1.1), encoded by k141_54_55 or k141_54_56. Rhea 18585, 18586; KEGG R01015; MetaNetX MNXR104918.
- Glyceraldehyde 3-phosphate + NAD+ + Phosphate <-> 3-Phospho-D-glyceroyl phosphate + H+ + NADH in the cytosol. Glyceraldehyde-3-phosphate dehydrogenase (EC 1.2.1.12, 1.2.1.59), encoded by k141_54_28. Rhea 10300, 10301; KEGG R01061; MetaNetX MNXR100040.
- 3-Phospho-D-glyceroyl phosphate + H+ + NADPH -> Glyceraldehyde 3-phosphate + NADP+ + Phosphate in the cytosol. Glyceraldehyde-3-phosphate dehydrogenase (NAD(P)+) (phosphorylating) (EC 1.2.1.13, 1.2.1.59), encoded by k141_54_28. Rhea 10296, 10297; KEGG R01063; MetaNetX MNXR100041.
- 3-Phospho-D-glycerate + ATP <-> 3-Phospho-D-glyceroyl phosphate + ADP in the cytosol. Phosphoglycerate kinase (EC 2.7.2.3), encoded by k141_54_56. Rhea 14801, 14802; KEGG R01512; MetaNetX MNXR102538.
- D-Fructose 1,6-bisphosphate + H2O -> D-Fructose 6-phosphate + Phosphate in the cytosol. Fructose-bisphosphatase (EC 3.1.3.11), encoded by k141_120_42 or k141_95_37. Rhea 11064, 11065; MetaNetX MNXR99465.
- Alpha-D-glucose 6 phosphate <-> D-Fructose 6-phosphate in the cytosol. Glucose-6-phosphateisomerase,glycosome, encoded by k141_61_70.
- Ethanol + NADP+ <-> Acetaldehyde + H+ + NADPH in the cytosol. Alcohol dehydrogenase (ethanol, NADP) (EC 1.1.1.1, 1.1.1.184, 1.1.1.2, 1.1.1.21, 1.1.1.71), encoded by k141_27_24. KEGG R00746; MetaNetX MNXR95726.
- D-Glycerate 2-phosphate <-> H2O + Phosphoenolpyruvate in the cytosol. Enolase (EC 4.2.1.11), encoded by k141_136_46. Rhea 10164, 10165; KEGG R00658; MetaNetX MNXR97932.
- ADP + H+ + Phosphoenolpyruvate -> ATP + Pyruvate in the cytosol. Pyruvate kinase (EC 2.7.1.40), encoded by k141_54_70 or k141_65_117 or k141_99_43. Rhea 18157, 18158; KEGG R00200; MetaNetX MNXR103371.
- L-Lactate + NAD+ <-> H+ + NADH + Pyruvate in the cytosol. L-lactate dehydrogenase (EC 1.1.1.27), encoded by k141_61_83. Rhea 23444, 23445; KEGG R00703; MetaNetX MNXR101040.
- CoA + NAD+ + Pyruvate -> Acetyl-CoA + CO2 + NADH in the cytosol. Pyruvate dehydrogenase (EC 1.2.1.51, 1.2.4.1, 1.8.1.4, 2.3.1.12), encoded by k141_42_20. Rhea 28042, 28043; KEGG R00209; MetaNetX MNXR102425.
- CoA + 2 Oxidized ferredoxin + Pyruvate -> Acetyl-CoA + CO2 + 2 Reduced ferredoxin + H+ in the cytosol. Pyruvate-ferredoxin oxidoreductase (EC 1.2.7.1, 1.2.7.11), encoded by k141_132_27. KEGG R01196; MetaNetX MNXR103066.
- ATP + H2O + Pyruvate -> AMP + 2 H+ + Phosphoenolpyruvate + Phosphate in the cytosol. Phosphoenolpyruvate synthase (EC 2.7.9.2), encoded by k141_99_28. Rhea 11364, 11365; KEGG R00199; MetaNetX MNXR103140.
- D-Glucose 1-phosphate + H2O -> D-Glucose + Phosphate in the cytosol. Glucose-1-phosphatase (EC 3.1.3.10), encoded by k141_44_30 or k141_95_37. Rhea 19933, 19934; KEGG R00304; MetaNetX MNXR99844.
- ATP + D-Glucose 1-phosphate + H+ -> ADPglucose + Diphosphate in the cytosol. Glucose-1-phosphate adenylyltransferase (EC 2.7.7.27), encoded by k141_64_15 or k141_64_16 or k141_65_40. Rhea 12120, 12121; KEGG R00948; MetaNetX MNXR100243.
- ATP + Alpha D-glucose -> ADP + Alpha-D-glucose 6 phosphate + H+ in the cytosol. Glucokinase/hexokinase (glc-A), encoded by k141_104_21 or k141_133_102.
- D-Glucose 1-phosphate <-> Alpha-D-glucose 6 phosphate in the cytosol. Phosphoglucomutase (EC 5.4.2.2, 5.4.2.5), encoded by k141_70_35. Rhea 23536, 23537; KEGG R00959; MetaNetX MNXR102528.
- GTP + Oxaloacetate -> CO2 + GDP + Phosphoenolpyruvate in the cytosol. Phosphoenolpyruvate carboxykinase (GTP) (EC 4.1.1.32), encoded by k141_44_40. Rhea 10388, 10389; KEGG R00431; MetaNetX MNXR102487.
- D-Glycerate 2-phosphate <-> 3-Phospho-D-glycerate in the cytosol. Phosphoglycerate mutase (EC 5.4.2.1, 5.4.2.11, 5.4.2.12), encoded by k141_163_108 or k141_54_54 or k141_6_48. Rhea 15901, 15902; KEGG R01518; MetaNetX MNXR102547.
- Glycogen C6H10O5 -> Branching glycogen in the cytosol. 1,4-alpha-glucan branching enzyme (glycogen -> bglycogen) (EC 2.4.1.18), encoded by k141_64_17. MetaNetX MNXR100155.
- Branching glycogen -> Glycogen C6H10O5 in the cytosol. Glycogen debranching enzyme (bglycogen -> glycogen) (EC 2.4.1.18), no gene assigned. MetaNetX MNXR100155.